AGORA2 Streptococcus pneumoniae GA44378: Vitamin B2 metabolism
Organism: Streptococcus pneumoniae GA44378
11 reactions and 10 genes.

1. 3,4-Dihydroxy-2-butanone-4-phosphate synthase (DB4PS), EC 4.1.99.12
   D-ribulose 5-phosphate(2-) => 3,4-dihydroxy-2-butanone 4-phosphate + Formate + H+  (cytosol)
   Genes: 760823.3.169_6.peg
   MetaNetX MNXR26412

2. riboflavin synthase (RBFSa), EC 2.5.1.9
   4-(1-D-Ribitylamino)-5-aminouracil + 3,4-dihydroxy-2-butanone 4-phosphate => 6,7-Dimethyl-8-(1-D-ribityl)lumazine + 2 H2O + phosphate  (cytosol)
   Genes: 760823.3.168_8.peg
   MetaNetX MNXR82301

3. riboflavin synthase (RBFSb), EC 2.5.1.9
   2 6,7-Dimethyl-8-(1-D-ribityl)lumazine => 4-(1-D-Ribitylamino)-5-aminouracil + Riboflavin  (cytosol)
   Genes: 760823.3.170_10.peg
   MetaNetX MNXR84099

4. Riboflavin Kinase (RBFK), EC 2.7.1.26
   ATP + Riboflavin => ADP + FMN + H+  (cytosol)
   Genes: 760823.3.1044_19_17.peg
   KEGG R00549; MetaNetX MNXR103429

5. FMN Adenylyltransferase (FMNAT), EC 2.7.7.2
   ATP + FMN + H+ => FAD + Diphosphate  (cytosol)
   Genes: 760823.3.1044_19_17.peg
   Rhea 17240; KEGG R00161; MetaNetX MNXR95501

6. diaminohydroxyphosphoribosylaminopryrimidine deaminase (25drapp) (DHPPDA2), EC 3.5.4.26
   2,5-Diamino-6-(ribosylamino)-4-(3H)-pyrimidinone 5-phosphate + H2O + H+ => 5-Amino-6-(5-phosphoribosylamino)uracil + Ammonium  (cytosol)
   Genes: 760823.3.171_2_5.peg

7. 5-amino-6-(5-phosphoribosylamino)uracil reductase (APRAUR), EC 1.1.1.193
   5-Amino-6-(5-phosphoribosylamino)uracil + H+ + NADPH => 5-Amino-6-(5-phosphoribitylamino)uracil + NADP+  (cytosol)
   Genes: 760823.3.171_2_5.peg
   MetaNetX MNXR745

8. Ferroxidase (FERO), EC 1.16.3.1
   4 Fe2+ + 4 H+ + O2 => 4 Fe3+ + 2 H2O  (cytosol)
   Genes: SPAR82_RS10800
   MetaNetX MNXR2250

9. GTP cyclohydrolase II (GTPCII), EC 3.5.4.25
   GTP + 3 H2O => 2,5-Diamino-6-hydroxy-4-(5-phosphoribosylamino)-pyrimidine + Formate + 2 H+ + Diphosphate  (cytosol)
   Genes: 760823.3.169_6.peg
   MetaNetX MNXR2835

10. diaminohydroxyphosphoribosylaminopyrimidine deaminase (DHPPDA), EC 3.5.4.26
   2,5-Diamino-6-hydroxy-4-(5-phosphoribosylamino)-pyrimidine + H2O + H+ => 5-Amino-6-(5-phosphoribosylamino)uracil + Ammonium  (cytosol)
   Genes: SPAR82_RS04170 and SPAR82_RS04170
   MetaNetX MNXR82287

11. GTP diphosphokinase (GTPDPK), EC 2.7.6.5
   ATP + GTP => AMP + Guanosine 3-diphosphate 5-triphosphate + H+  (cytosol)
   Genes: SPAR82_RS11080 or (SPAR82_RS09430 or SPAR82_RS08255)
   MetaNetX MNXR69192

Genes: 760823.3.171_2_5.peg, 760823.3.169_6.peg, SPAR82_RS04170, SPAR82_RS10800, 760823.3.1044_19_17.peg, SPAR82_RS11080, SPAR82_RS09430, SPAR82_RS08255, 760823.3.168_8.peg, 760823.3.170_10.peg